Benzoate degradation in Moraxella ovis
Subsystem of KBase model GCF_001636015.1, a genome-scale metabolic model of Moraxella ovis. It holds 8 reactions and 9 genes.
The model file names no subsystems; reactions are grouped by the subsystem or pathway that their identifiers have in BiGG, VMH, KEGG or MetaCyc, so a group may be only a fragment of its pathway.

1. (S)-3-Hydroxybutanoyl-CoA:NADP+ oxidoreductase, EC 1.1.1.157
   NADP + (S)-3-Hydroxybutyryl-CoA <-> NADPH + H+ + Acetoacetyl-CoA  (cytosol)
   Genes: MOVS_RS06630 and MOVS_RS08130
   KEGG R01976

2. benzoate 1,2-dioxygenase, EC 1.14.12.10
   NADH + O2 + H+ + Benzoate -> NAD + cis-1,2-dihydroxybenzoate  (cytosol)
   Genes: MOVS_RS09560 or MOVS_RS09565
   KEGG R05621

3. (1R,6S)-1,6-dihydroxycyclohexa-2,4-diene-1-carboxylate:NAD+ oxidoreductase (decarboxylating), EC 1.3.1.25
   NAD + cis-1,2-dihydroxybenzoate -> NADH + CO2 + Catechol  (cytosol)
   Genes: MOVS_RS09540
   KEGG R00813

4. Catechol:oxygen 1,2-oxidoreductase(decyclizing), EC 1.13.11.1
   O2 + Catechol -> 2 H+ + cis,cis-Muconate  (cytosol)
   Genes: MOVS_RS09575
   KEGG R00817

5. 4-Carboxymuconolactone carboxy-lyase, EC 4.1.1.44
   H+ + 4-Carboxymuconolactone -> CO2 + 3-oxoadipate-enol-lactone  (cytosol)
   Genes: MOVS_RS04330
   KEGG R03470

6. 4-Carboxymethylbut-3-en-4-olide enol-lactonohydrolase, EC 3.1.1.24
   H2O + 3-oxoadipate-enol-lactone -> H+ + 3-Oxoadipate  (cytosol)
   Genes: MOVS_RS09515
   KEGG R02991

7. 4-oxalocrotonate tautomerase, EC 5.3.2.-, 5.3.2.6
   2-Hydroxymuconate -> 4-Oxalocrotonate  (cytosol)
   Genes: MOVS_RS10650
   KEGG R03966

8. rxn03898, EC 1.14.12.10
   NADPH + O2 + H+ + Benzoate -> NADP + cis-1,2-dihydroxybenzoate  (cytosol)
   Genes: MOVS_RS09560 or MOVS_RS09565
   KEGG R05622

Genes: MOVS_RS06630, MOVS_RS08130, MOVS_RS09540, MOVS_RS09575, MOVS_RS09560, MOVS_RS09565, MOVS_RS04330, MOVS_RS09515, MOVS_RS10650